Metabolic pathways - Nocardioides dongxiaopingii (part 3 of 7)
KEGG pathway noo01100
Organism: Nocardioides dongxiaopingii (Prokaryotes > Bacteria > Actinomycetota > Nocardioides)
The steps and any description are KEGG's general ones. This genome's genes are matched to them by orthology.

GDP-Man biosynthesis, Fru-6P => GDP-Man (module M01000, complete in this genome)
Step 1: D-Fructose 6-phosphate <=> D-Mannose 6-phosphate. D-Mannose 6-phosphate <=> D-Fructose 6-phosphate (R00772, EC 5.3.1.8). Catalysed by mannose-6-phosphate isomerase: FE634_18100.
Step 2: D-Mannose 6-phosphate <=> D-Mannose 1-phosphate (R01818, EC 5.4.2.8). Catalysed by phosphomannomutase: FE634_06855, FE634_07325.
Step 3: D-Mannose 1-phosphate <=> GDP-mannose. GTP + D-Mannose 1-phosphate <=> Diphosphate + GDP-mannose (R00885, EC 2.7.7.13). Catalysed by mannose-1-phosphate guanylyltransferase: FE634_07280.

Phosphate acetyltransferase-acetate kinase pathway, acetyl-CoA => acetate (module M00579, complete in this genome)
Step 1: Acetyl-CoA <=> Acetyl phosphate. Acetyl-CoA + Orthophosphate <=> CoA + Acetyl phosphate (R00230, EC 2.3.1.8). Catalysed by phosphate acetyltransferase: FE634_08570.
Step 2: Acetyl phosphate <=> Acetate. ATP + Acetate <=> ADP + Acetyl phosphate (R00315, EC 2.7.2.1). Catalysed by acetate kinase: FE634_08575.

UDP-ManNAcA biosynthesis, UDP-GlcNAc => UDP-ManNAcA (module M01014, complete in this genome)
Step 1: UDP-N-acetyl-alpha-D-glucosamine <=> UDP-N-acetyl-D-mannosamine (R00420, EC 5.1.3.14). Catalysed by UDP-N-acetylglucosamine 2-epimerase (non-hydrolysing): FE634_10890.
Step 2: UDP-N-acetyl-D-mannosamine <=> UDP-N-acetyl-D-mannosaminouronate. UDP-N-acetyl-D-mannosamine + 2 NAD+ + H2O <=> UDP-N-acetyl-D-mannosaminouronate + 2 NADH + 2 H+ (R03317, EC 1.1.1.336). Catalysed by UDP-N-acetyl-D-mannosaminuronic acid dehydrogenase: wecC (FE634_10885).

UDP-Galf biosynthesis, UDP-Glc => UDP-Galf (module M01004, complete in this genome)
Step 1: UDP-glucose <=> UDP-alpha-D-galactose (R00291, EC 5.1.3.2). Catalysed by UDP-glucose 4-epimerase: FE634_03540, galE (FE634_18040).
Step 2: UDP-alpha-D-galactose <=> UDP-alpha-D-galactofuranose (R00505, EC 5.4.99.9). Catalysed by UDP-galactopyranose mutase: glf (FE634_07250).

beta-Oxidation (module M00087, partly present)
Step 1: Palmitoyl-CoA <=> trans-Hexadec-2-enoyl-CoA. Palmitoyl-CoA + FAD <=> trans-Hexadec-2-enoyl-CoA + FADH2 (R01279, EC 1.3.3.6, 1.3.8.7, 1.3.8.8). Catalysed by acyl-CoA oxidase: FE634_03195; acyl-CoA dehydrogenase: FE634_01035, FE634_02785, FE634_02835, FE634_10210, FE634_18375, FE634_20390; long-chain-acyl-CoA dehydrogenase: FE634_06525.
Step 2: trans-Hexadec-2-enoyl-CoA <=> (S)-3-Hydroxyhexadecanoyl-CoA. (S)-3-Hydroxyhexadecanoyl-CoA <=> trans-Hexadec-2-enoyl-CoA + H2O (R04738, EC 4.2.1.17). Catalysed by enoyl-CoA hydratase: FE634_07740, FE634_09380; 3-hydroxyacyl-CoA dehydrogenase / enoyl-CoA hydratase / 3-hydroxybutyryl-CoA epimerase: FE634_20455.
Step 3: (S)-3-Hydroxyhexadecanoyl-CoA <=> 3-Oxopalmitoyl-CoA. (S)-3-Hydroxyhexadecanoyl-CoA + NAD+ <=> 3-Oxopalmitoyl-CoA + NADH + H+ (R04737, EC 1.1.1.35). Catalysed by 3-hydroxyacyl-CoA dehydrogenase / enoyl-CoA hydratase / 3-hydroxybutyryl-CoA epimerase: FE634_20455.
Step 4: 3-Oxopalmitoyl-CoA <=> Tetradecanoyl-CoA + Acetyl-CoA. Reaction R03991. No gene is listed for this step.
Step 5: Tetradecanoyl-CoA <=> trans-Tetradec-2-enoyl-CoA. Tetradecanoyl-CoA + FAD <=> trans-Tetradec-2-enoyl-CoA + FADH2 (R03990, EC 1.3.3.6, 1.3.8.7, 1.3.8.8). Catalysed by acyl-CoA oxidase: FE634_03195; acyl-CoA dehydrogenase: FE634_01035, FE634_02785, FE634_02835, FE634_10210, FE634_18375, FE634_20390; long-chain-acyl-CoA dehydrogenase: FE634_06525.
Step 6: trans-Tetradec-2-enoyl-CoA <=> (S)-3-Hydroxytetradecanoyl-CoA. (S)-3-Hydroxytetradecanoyl-CoA <=> trans-Tetradec-2-enoyl-CoA + H2O (R04740, EC 4.2.1.17). Catalysed by enoyl-CoA hydratase: FE634_07740, FE634_09380; 3-hydroxyacyl-CoA dehydrogenase / enoyl-CoA hydratase / 3-hydroxybutyryl-CoA epimerase: FE634_20455.
Step 7: (S)-3-Hydroxytetradecanoyl-CoA <=> 3-Oxotetradecanoyl-CoA. (S)-3-Hydroxytetradecanoyl-CoA + NAD+ <=> 3-Oxotetradecanoyl-CoA + NADH (R04739, EC 1.1.1.35). Catalysed by 3-hydroxyacyl-CoA dehydrogenase / enoyl-CoA hydratase / 3-hydroxybutyryl-CoA epimerase: FE634_20455.
Step 8: 3-Oxotetradecanoyl-CoA <=> Lauroyl-CoA + Acetyl-CoA. Reaction R03858. No gene is listed for this step.
Step 9: Lauroyl-CoA <=> 2-trans-Dodecenoyl-CoA. Lauroyl-CoA + FAD <=> 2-trans-Dodecenoyl-CoA + FADH2 (R03857, EC 1.3.3.6, 1.3.8.7, 1.3.8.8). Catalysed by acyl-CoA oxidase: FE634_03195; acyl-CoA dehydrogenase: FE634_01035, FE634_02785, FE634_02835, FE634_10210, FE634_18375, FE634_20390; long-chain-acyl-CoA dehydrogenase: FE634_06525.
Step 10: 2-trans-Dodecenoyl-CoA <=> (S)-3-Hydroxydodecanoyl-CoA. (S)-3-Hydroxydodecanoyl-CoA <=> 2-trans-Dodecenoyl-CoA + H2O (R04170, EC 4.2.1.17). Catalysed by enoyl-CoA hydratase: FE634_07740, FE634_09380; 3-hydroxyacyl-CoA dehydrogenase / enoyl-CoA hydratase / 3-hydroxybutyryl-CoA epimerase: FE634_20455.
Step 11: (S)-3-Hydroxydodecanoyl-CoA <=> 3-Oxododecanoyl-CoA. (S)-3-Hydroxydodecanoyl-CoA + NAD+ <=> 3-Oxododecanoyl-CoA + NADH + H+ (R04741, EC 1.1.1.35). Catalysed by 3-hydroxyacyl-CoA dehydrogenase / enoyl-CoA hydratase / 3-hydroxybutyryl-CoA epimerase: FE634_20455.
Step 12: 3-Oxododecanoyl-CoA <=> Decanoyl-CoA + Acetyl-CoA. Reaction R04742. No gene is listed for this step.
Step 13: Decanoyl-CoA <=> trans-Dec-2-enoyl-CoA. Decanoyl-CoA + FAD <=> trans-Dec-2-enoyl-CoA + FADH2 (R04754, EC 1.3.3.6, 1.3.8.7, 1.3.8.8). Catalysed by acyl-CoA oxidase: FE634_03195; acyl-CoA dehydrogenase: FE634_01035, FE634_02785, FE634_02835, FE634_10210, FE634_18375, FE634_20390; long-chain-acyl-CoA dehydrogenase: FE634_06525.
Step 14: trans-Dec-2-enoyl-CoA <=> (S)-Hydroxydecanoyl-CoA. (S)-Hydroxydecanoyl-CoA <=> trans-Dec-2-enoyl-CoA + H2O (R04744, EC 4.2.1.17). Catalysed by enoyl-CoA hydratase: FE634_07740, FE634_09380; 3-hydroxyacyl-CoA dehydrogenase / enoyl-CoA hydratase / 3-hydroxybutyryl-CoA epimerase: FE634_20455.
Step 15: (S)-Hydroxydecanoyl-CoA <=> 3-Oxodecanoyl-CoA. Reaction R04743. No gene is listed for this step.
Step 16: 3-Oxodecanoyl-CoA <=> Octanoyl-CoA + Acetyl-CoA. Reaction R03778. No gene is listed for this step.
Step 17: Octanoyl-CoA <=> trans-Oct-2-enoyl-CoA. Octanoyl-CoA + FAD <=> trans-Oct-2-enoyl-CoA + FADH2 (R03777, EC 1.3.3.6, 1.3.8.7, 1.3.8.8). Catalysed by acyl-CoA oxidase: FE634_03195; acyl-CoA dehydrogenase: FE634_01035, FE634_02785, FE634_02835, FE634_10210, FE634_18375, FE634_20390; long-chain-acyl-CoA dehydrogenase: FE634_06525.
Step 18: trans-Oct-2-enoyl-CoA <=> (S)-3-Hydroxyoctanoyl-CoA. (S)-3-Hydroxyoctanoyl-CoA <=> trans-Oct-2-enoyl-CoA + H2O (R04746, EC 4.2.1.17). Catalysed by enoyl-CoA hydratase: FE634_07740, FE634_09380; 3-hydroxyacyl-CoA dehydrogenase / enoyl-CoA hydratase / 3-hydroxybutyryl-CoA epimerase: FE634_20455.
Step 19: (S)-3-Hydroxyoctanoyl-CoA <=> 3-Oxooctanoyl-CoA. (S)-3-Hydroxyoctanoyl-CoA + NAD+ <=> 3-Oxooctanoyl-CoA + NADH + H+ (R04745, EC 1.1.1.35). Catalysed by 3-hydroxyacyl-CoA dehydrogenase / enoyl-CoA hydratase / 3-hydroxybutyryl-CoA epimerase: FE634_20455.
Step 20: 3-Oxooctanoyl-CoA <=> Hexanoyl-CoA + Acetyl-CoA. Reaction R04747. No gene is listed for this step.
Step 21: Hexanoyl-CoA <=> trans-Hex-2-enoyl-CoA. Hexanoyl-CoA + FAD <=> trans-Hex-2-enoyl-CoA + FADH2 (R04751, EC 1.3.3.6, 1.3.8.7, 1.3.8.8). Catalysed by acyl-CoA oxidase: FE634_03195; acyl-CoA dehydrogenase: FE634_01035, FE634_02785, FE634_02835, FE634_10210, FE634_18375, FE634_20390; long-chain-acyl-CoA dehydrogenase: FE634_06525.
Step 22: trans-Hex-2-enoyl-CoA <=> (S)-Hydroxyhexanoyl-CoA. (S)-Hydroxyhexanoyl-CoA <=> trans-Hex-2-enoyl-CoA + H2O (R04749, EC 4.2.1.17). Catalysed by enoyl-CoA hydratase: FE634_07740, FE634_09380; 3-hydroxyacyl-CoA dehydrogenase / enoyl-CoA hydratase / 3-hydroxybutyryl-CoA epimerase: FE634_20455.
Step 23: (S)-Hydroxyhexanoyl-CoA <=> 3-Oxohexanoyl-CoA. (S)-Hydroxyhexanoyl-CoA + NAD+ <=> 3-Oxohexanoyl-CoA + NADH + H+ (R04748, EC 1.1.1.35). Catalysed by 3-hydroxyacyl-CoA dehydrogenase / enoyl-CoA hydratase / 3-hydroxybutyryl-CoA epimerase: FE634_20455.
Step 24: 3-Oxohexanoyl-CoA <=> Butanoyl-CoA + Acetyl-CoA. Acetyl-CoA + Butanoyl-CoA <=> CoA + 3-Oxohexanoyl-CoA (R01177, EC 2.3.1.9). Catalysed by acetyl-CoA C-acetyltransferase: FE634_01030, FE634_05140, FE634_09295, FE634_11175, FE634_20460.
Step 25: Butanoyl-CoA <=> Crotonoyl-CoA. Butanoyl-CoA + FAD <=> FADH2 + Crotonoyl-CoA (R01175, EC 1.3.3.6, 1.3.8.7). Catalysed by acyl-CoA oxidase: FE634_03195; acyl-CoA dehydrogenase: FE634_01035, FE634_02785, FE634_02835, FE634_10210, FE634_18375, FE634_20390.
Step 26: Crotonoyl-CoA <=> (S)-3-Hydroxybutanoyl-CoA. (S)-3-Hydroxybutanoyl-CoA <=> Crotonoyl-CoA + H2O (R03026, EC 4.2.1.17). Catalysed by enoyl-CoA hydratase: FE634_07740, FE634_09380; 3-hydroxyacyl-CoA dehydrogenase / enoyl-CoA hydratase / 3-hydroxybutyryl-CoA epimerase: FE634_20455.
Step 27: (S)-3-Hydroxybutanoyl-CoA <=> Acetoacetyl-CoA. (S)-3-Hydroxybutanoyl-CoA + NAD+ <=> Acetoacetyl-CoA + NADH + H+ (R01975, EC 1.1.1.35). Catalysed by 3-hydroxyacyl-CoA dehydrogenase / enoyl-CoA hydratase / 3-hydroxybutyryl-CoA epimerase: FE634_20455.
Step 28: Acetoacetyl-CoA <=> Acetyl-CoA. 2 Acetyl-CoA <=> CoA + Acetoacetyl-CoA (R00238, EC 2.3.1.9). Catalysed by acetyl-CoA C-acetyltransferase: FE634_01030, FE634_05140, FE634_09295, FE634_11175, FE634_20460.

Reductive citrate cycle (Arnon-Buchanan cycle) (module M00173, partly present)
Step 1: Acetyl-CoA <=> Pyruvate. Reaction R01196 (FE634_03835, FE634_03830), as in the alternative to steps 1-3 of module M00307.
Step 2: Pyruvate <=> Phosphoenolpyruvate. ATP + Pyruvate + H2O <=> AMP + Phosphoenolpyruvate + Orthophosphate (R00199, EC 2.7.9.2). Catalysed by pyruvate, water dikinase: ppsA (FE634_18620).
Step 3: Phosphoenolpyruvate <=> Oxaloacetate. Reaction R00345. No gene is listed for this step.
Alternative to steps 2-3: Pyruvate <=> Oxaloacetate. ATP + Pyruvate + HCO3- <=> ADP + Orthophosphate + Oxaloacetate (R00344, EC 6.4.1.1). Catalysed by pyruvate carboxylase: FE634_06965.
Step 4: Oxaloacetate <=> (S)-Malate. Reaction R00342 (FE634_06650), as in step 10 of module M00009.
Step 5: (S)-Malate <=> Fumarate. Reaction R01082 (FE634_06005, FE634_05960), as in step 9 of module M00009.
Step 6: Fumarate <=> Succinate. Reaction R02164 (FE634_06720, FE634_06750, FE634_06715, FE634_06755, FE634_06725), as in step 8 of module M00009.
Step 7: Succinate <=> Succinyl-CoA. Reaction R00405 (sucD, sucC), as in step 7 of module M00009.
Step 8: Succinyl-CoA <=> 2-Oxoglutarate. Reaction R01197 (FE634_03835, FE634_03830), as in the alternative to steps 4-5 of module M00009.
Step 9: 2-Oxoglutarate <=> Isocitrate. Reaction R00267 (FE634_06660), as in step 3 of module M00009.
Step 10: Isocitrate <=> cis-Aconitate. Reaction R01900 (acnA), as in step 2 of module M00009.
Step 11: cis-Aconitate <=> Citrate. Reaction R01325 (acnA), as in step 2 of module M00009.
Step 12: Citrate <=> (3S)-Citryl-CoA. Reaction R01322. No gene is listed for this step.
Step 13: (3S)-Citryl-CoA <=> Oxaloacetate + Acetyl-CoA. Reaction R00354. No gene is listed for this step.

Tetrahydrofolate biosynthesis, GTP => THF (module M00126, partly present)
Step 1: GTP <=> Formamidopyrimidine nucleoside triphosphate. GTP + H2O <=> Formamidopyrimidine nucleoside triphosphate (R00428, EC 3.5.4.16). Catalysed by GTP cyclohydrolase IA: folE (FE634_03255).
Step 2: Formamidopyrimidine nucleoside triphosphate <=> 2,5-Diaminopyrimidine nucleoside triphosphate. Formamidopyrimidine nucleoside triphosphate + H2O <=> 2,5-Diaminopyrimidine nucleoside triphosphate + Formate (R05046, EC 3.5.4.16). Catalysed by GTP cyclohydrolase IA: folE.
Step 3: 2,5-Diaminopyrimidine nucleoside triphosphate <=> 2,5-Diamino-6-(5'-triphosphoryl-3',4'-trihydroxy-2'-oxopentyl)-amino-4-oxopyrimidine (R05048, EC 3.5.4.16). Catalysed by GTP cyclohydrolase IA: folE.
Step 4: 2,5-Diamino-6-(5'-triphosphoryl-3',4'-trihydroxy-2'-oxopentyl)-amino-4-oxopyrimidine <=> 7,8-Dihydroneopterin 3'-triphosphate. 7,8-Dihydroneopterin 3'-triphosphate + H2O <=> 2,5-Diamino-6-(5'-triphosphoryl-3',4'-trihydroxy-2'-oxopentyl)-amino-4-oxopyrimidine (R04639, EC 3.5.4.16). Catalysed by GTP cyclohydrolase IA: folE.
Step 5: 7,8-Dihydroneopterin 3'-triphosphate <=> Dihydroneopterin phosphate. Reaction R04638. No gene is listed for this step.
Step 6: Dihydroneopterin phosphate <=> 7,8-Dihydroneopterin. Reaction R04621. No gene is listed for this step.
Step 7: 7,8-Dihydroneopterin <=> 6-(Hydroxymethyl)-7,8-dihydropterin. 7,8-Dihydroneopterin <=> Glycolaldehyde + 6-(Hydroxymethyl)-7,8-dihydropterin (R03504, EC 4.1.2.25). Catalysed by 7,8-dihydroneopterin aldolase/epimerase/oxygenase: folB (FE634_03275).
Step 8: 6-(Hydroxymethyl)-7,8-dihydropterin <=> 6-Hydroxymethyl-7,8-dihydropterin diphosphate. ATP + 6-(Hydroxymethyl)-7,8-dihydropterin <=> AMP + 6-Hydroxymethyl-7,8-dihydropterin diphosphate (R03503, EC 2.7.6.3). Catalysed by 2-amino-4-hydroxy-6-hydroxymethyldihydropteridine diphosphokinase: folK (FE634_03280).
Step 9: From the product of step 7: 6-(Hydroxymethyl)-7,8-dihydropterin <=> Dihydropteroate. 6-(Hydroxymethyl)-7,8-dihydropterin + 4-Aminobenzoate <=> Dihydropteroate + H2O (R03066, EC 2.5.1.15). Catalysed by dihydropteroate synthase: folP (FE634_03270), FE634_22050.
Step 10: From the product of step 8: 6-Hydroxymethyl-7,8-dihydropterin diphosphate <=> Dihydropteroate. 6-Hydroxymethyl-7,8-dihydropterin diphosphate + 4-Aminobenzoate <=> Diphosphate + Dihydropteroate (R03067, EC 2.5.1.15). Catalysed by dihydropteroate synthase: folP, FE634_22050.
Step 11: Dihydropteroate <=> Dihydrofolate. ATP + Dihydropteroate + L-Glutamate <=> ADP + Orthophosphate + Dihydrofolate (R02237, EC 6.3.2.12, 6.3.2.17). Catalysed by dihydrofolate synthase / folylpolyglutamate synthase: FE634_05355.
Step 12: Dihydrofolate <=> Tetrahydrofolate. Reaction R00936 or R00939. No gene is listed for this step.

Heme biosynthesis, plants and bacteria, glutamate => heme (module M00121, partly present)
Step 1: L-Glutamate <=> L-Glutamyl-tRNA(Glu). tRNA(Glu) + L-Glutamate + ATP <=> L-Glutamyl-tRNA(Glu) + Diphosphate + AMP (R05578, EC 6.1.1.17). Catalysed by glutamyl-tRNA synthetase: FE634_14985.
Step 2: L-Glutamyl-tRNA(Glu) <=> (S)-4-Amino-5-oxopentanoate. Reaction R04109 (FE634_03580), as in step 1 of module M00926.
Step 3: (S)-4-Amino-5-oxopentanoate <=> 5-Aminolevulinate. Reaction R02272 (hemL), as in step 2 of module M00926.
Step 4: 5-Aminolevulinate <=> Porphobilinogen. Reaction R00036 (hemB), as in step 3 of module M00926.
Step 5: Porphobilinogen <=> Hydroxymethylbilane. Reaction R00084 (hemC), as in step 4 of module M00926.
Step 6: Hydroxymethylbilane <=> Uroporphyrinogen III. Reaction R03165 (FE634_01985, FE634_03590), as in step 5 of module M00926.
Step 7: Uroporphyrinogen III <=> Coproporphyrinogen III. Reaction R03197 (hemE), as in step 6 of module M00926.
Step 8: Coproporphyrinogen III <=> Protoporphyrinogen IX. Reaction R03220 or R06895. No gene is listed for this step.
Step 9: Protoporphyrinogen IX <=> Protoporphyrin. Protoporphyrinogen IX + 3 Oxygen <=> Protoporphyrin + 3 Hydrogen peroxide (R03222, EC 1.3.3.4). Catalysed by protoporphyrinogen/coproporphyrinogen III oxidase: hemG.
Step 10: Protoporphyrin <=> Heme. Protoporphyrin + Fe2+ <=> Heme + 2 H+ (R00310, EC 4.98.1.1). Catalysed by protoporphyrin/coproporphyrin ferrochelatase: FE634_11330.

Leucine degradation, leucine => acetoacetate + acetyl-CoA (module M00036, partly present)
Step 1: L-Leucine <=> 4-Methyl-2-oxopentanoate. L-Leucine + 2-Oxoglutarate <=> 4-Methyl-2-oxopentanoate + L-Glutamate (R01090, EC 2.6.1.42). Catalysed by branched-chain amino acid aminotransferase: FE634_12640, FE634_15080.
Step 2: 4-Methyl-2-oxopentanoate + Enzyme N6-(lipoyl)lysine => [Dihydrolipoyllysine-residue (2-methylpropanoyl)transferase] S-(3-methylbutanoyl)dihydrolipoyllysine. 4-Methyl-2-oxopentanoate + Thiamin diphosphate <=> 3-Methyl-1-hydroxybutyl-ThPP + CO2 (R07601, EC 1.2.4.4). Catalysed by 2-oxoisovalerate dehydrogenase E1 component subunit alpha: pdhA (FE634_20065); 2-oxoisovalerate dehydrogenase E1 component subunit beta: FE634_20060. Then: 3-Methyl-1-hydroxybutyl-ThPP + Enzyme N6-(lipoyl)lysine <=> [Dihydrolipoyllysine-residue (2-methylpropanoyl)transferase] S-(3-methylbutanoyl)dihydrolipoyllysine + Thiamin diphosphate (R07602, EC 1.2.4.4). Catalysed by 2-oxoisovalerate dehydrogenase E1 component subunit alpha: pdhA; 2-oxoisovalerate dehydrogenase E1 component subunit beta: FE634_20060.
Step 3: [Dihydrolipoyllysine-residue (2-methylpropanoyl)transferase] S-(3-methylbutanoyl)dihydrolipoyllysine <=> 3-Methylbutanoyl-CoA + Enzyme N6-(dihydrolipoyl)lysine. 3-Methylbutanoyl-CoA + Enzyme N6-(dihydrolipoyl)lysine <=> CoA + [Dihydrolipoyllysine-residue (2-methylpropanoyl)transferase] S-(3-methylbutanoyl)dihydrolipoyllysine (R04097, EC 2.3.1.168). Catalysed by 2-oxoisovalerate dehydrogenase E2 component (dihydrolipoyl transacylase): FE634_20055.
Step 4: Enzyme N6-(dihydrolipoyl)lysine <=> Enzyme N6-(lipoyl)lysine. Reaction R07618 (lpdA), as in step 6 of module M00009.
Step 5: From the product of step 3: 3-Methylbutanoyl-CoA <=> 3-Methylcrotonyl-CoA. 3-Methylbutanoyl-CoA + FAD <=> 3-Methylcrotonyl-CoA + FADH2 (R04095, EC 1.3.8.7). Catalysed by acyl-CoA dehydrogenase: FE634_01035, FE634_02785, FE634_02835, FE634_10210, FE634_18375, FE634_20390.
Step 6: 3-Methylcrotonyl-CoA <=> 3-Methylglutaconyl-CoA. ATP + 3-Methylcrotonyl-CoA + HCO3- <=> ADP + Orthophosphate + 3-Methylglutaconyl-CoA (R04138, EC 6.4.1.4). Catalysed by 3-methylcrotonyl-CoA carboxylase beta subunit: FE634_00325.
Step 7: 3-Methylglutaconyl-CoA <=> (S)-3-Hydroxy-3-methylglutaryl-CoA. Reaction R02085. No gene is listed for this step.
Step 8: (S)-3-Hydroxy-3-methylglutaryl-CoA <=> Acetoacetate. (S)-3-Hydroxy-3-methylglutaryl-CoA <=> Acetyl-CoA + Acetoacetate (R01360, EC 4.1.3.4). Catalysed by hydroxymethylglutaryl-CoA lyase: FE634_00335.

Phenylacetate degradation, phenylaxetate => acetyl-CoA/succinyl-CoA (module M00878, partly present)
Step 1: Phenylacetic acid <=> Phenylacetyl-CoA. ATP + Phenylacetic acid + CoA <=> AMP + Diphosphate + Phenylacetyl-CoA (R02539, EC 6.2.1.30). Catalysed by phenylacetate-CoA ligase: paaF (FE634_18325).
Step 2: Phenylacetyl-CoA <=> 2-(1,2-Epoxy-1,2-dihydrophenyl)acetyl-CoA. Phenylacetyl-CoA + Oxygen + NADPH + H+ <=> 2-(1,2-Epoxy-1,2-dihydrophenyl)acetyl-CoA + H2O + NADP+ (R09838, EC 1.14.13.149). Catalysed by ring-1,2-phenylacetyl-CoA epoxidase subunit PaaA: paaA (FE634_18355); ring-1,2-phenylacetyl-CoA epoxidase subunit PaaC: paaC (FE634_18345); ring-1,2-phenylacetyl-CoA epoxidase subunit PaaD: paaJ (FE634_18340); ring-1,2-phenylacetyl-CoA epoxidase subunit PaaE: paaK (FE634_18335).
Step 3: 2-(1,2-Epoxy-1,2-dihydrophenyl)acetyl-CoA <=> 2-Oxepin-2(3H)-ylideneacetyl-CoA (R09837, EC 5.3.3.18). Catalysed by 2-(1,2-epoxy-1,2-dihydrophenyl)acetyl-CoA isomerase: FE634_04405.
Step 4: 2-Oxepin-2(3H)-ylideneacetyl-CoA <=> 3-Oxo-5,6-dehydrosuberyl-CoA semialdehyde. 2-Oxepin-2(3H)-ylideneacetyl-CoA + H2O <=> 3-Oxo-5,6-dehydrosuberyl-CoA semialdehyde (R09836, EC 3.3.2.12). Catalysed by oxepin-CoA hydrolase / 3-oxo-5,6-dehydrosuberyl-CoA semialdehyde dehydrogenase: paaZ (FE634_18360).
Step 5: 3-Oxo-5,6-dehydrosuberyl-CoA semialdehyde <=> 3-Oxo-5,6-dehydrosuberyl-CoA. 3-Oxo-5,6-dehydrosuberyl-CoA semialdehyde + NADP+ + H2O <=> 3-Oxo-5,6-dehydrosuberyl-CoA + NADPH + H+ (R09820, EC 1.2.1.91). Catalysed by oxepin-CoA hydrolase / 3-oxo-5,6-dehydrosuberyl-CoA semialdehyde dehydrogenase: paaZ.
Step 6: 3-Oxo-5,6-dehydrosuberyl-CoA <=> 5-Carboxy-2-pentenoyl-CoA. 3-Oxo-5,6-dehydrosuberyl-CoA + CoA <=> 5-Carboxy-2-pentenoyl-CoA + Acetyl-CoA (R09839, EC 2.3.1.223). Catalysed by 2-(1,2-epoxy-1,2-dihydrophenyl)acetyl-CoA isomerase: FE634_04405.
Step 7: 5-Carboxy-2-pentenoyl-CoA <=> (3S)-3-Hydroxyadipyl-CoA. 5-Carboxy-2-pentenoyl-CoA + H2O <=> (3S)-3-Hydroxyadipyl-CoA (R06942, EC 4.2.1.17). Catalysed by enoyl-CoA hydratase: FE634_07740, FE634_09380; 3-hydroxyacyl-CoA dehydrogenase / enoyl-CoA hydratase / 3-hydroxybutyryl-CoA epimerase: FE634_20455.
Step 8: (3S)-3-Hydroxyadipyl-CoA <=> 3-Oxoadipyl-CoA. (3S)-3-Hydroxyadipyl-CoA + NAD+ <=> 3-Oxoadipyl-CoA + NADH + H+ (R06941, EC 1.1.1.157, 1.1.1.35). Catalysed by 3-hydroxybutyryl-CoA dehydrogenase: FE634_09245, FE634_18645; 3-hydroxyacyl-CoA dehydrogenase / enoyl-CoA hydratase / 3-hydroxybutyryl-CoA epimerase: FE634_20455.
Step 9: 3-Oxoadipyl-CoA <=> Succinyl-CoA. Reaction R00829. No gene is listed for this step.

Menaquinone biosynthesis, chorismate (+ polyprenyl-PP) => menaquinol (module M00116, partly present)
Step 1: Chorismate <=> Isochorismate (R01717, EC 5.4.4.2). Catalysed by menaquinone-specific isochorismate synthase: FE634_03695.
Step 2: Isochorismate <=> 2-Succinyl-5-enolpyruvyl-6-hydroxy-3-cyclohexene-1-carboxylate. Isochorismate + 2-Oxoglutarate <=> 2-Succinyl-5-enolpyruvyl-6-hydroxy-3-cyclohexene-1-carboxylate + CO2 (R08165, EC 2.2.1.9). Catalysed by 2-succinyl-5-enolpyruvyl-6-hydroxy-3-cyclohexene-1-carboxylate synthase: menD (FE634_03660).
Step 3: 2-Succinyl-5-enolpyruvyl-6-hydroxy-3-cyclohexene-1-carboxylate <=> (1R,6R)-6-Hydroxy-2-succinylcyclohexa-2,4-diene-1-carboxylate. Reaction R08166. No gene is listed for this step.
Step 4: (1R,6R)-6-Hydroxy-2-succinylcyclohexa-2,4-diene-1-carboxylate <=> 2-Succinylbenzoate. 2-Succinylbenzoate + H2O <=> (1R,6R)-6-Hydroxy-2-succinylcyclohexa-2,4-diene-1-carboxylate (R04031, EC 4.2.1.113). Catalysed by o-succinylbenzoate synthase: FE634_03655, menC (FE634_18455).
Step 5: 2-Succinylbenzoate <=> 2-Succinylbenzoyl-CoA. ATP + 2-Succinylbenzoate + CoA <=> AMP + Diphosphate + 2-Succinylbenzoyl-CoA (R04030, EC 6.2.1.26). Catalysed by o-succinylbenzoate---CoA ligase: FE634_03650.
Step 6: 2-Succinylbenzoyl-CoA <=> 1,4-Dihydroxy-2-naphthoyl-CoA. 2-Succinylbenzoyl-CoA <=> 1,4-Dihydroxy-2-naphthoyl-CoA + H2O (R07263, EC 4.1.3.36). Catalysed by naphthoate synthase: FE634_01470.
Step 7: 1,4-Dihydroxy-2-naphthoyl-CoA <=> 1,4-Dihydroxy-2-naphthoate. Reaction R07262. No gene is listed for this step.
Step 8: 1,4-Dihydroxy-2-naphthoate + all-trans-Polyprenyl diphosphate <=> Demethylmenaquinol. all-trans-Polyprenyl diphosphate + 1,4-Dihydroxy-2-naphthoate <=> Demethylmenaquinol + Diphosphate + CO2 (R10757, EC 2.5.1.74). Catalysed by 1,4-dihydroxy-2-naphthoate polyprenyltransferase: FE634_03645.
Step 9: Demethylmenaquinol <=> Menaquinol. Demethylmenaquinol + S-Adenosyl-L-methionine <=> Menaquinol + S-Adenosyl-L-homocysteine (R09736, EC 2.1.1.163). Catalysed by demethylmenaquinone methyltransferase / 2-methoxy-6-polyprenyl-1,4-benzoquinol methylase: FE634_03720.

Tryptophan biosynthesis, chorismate => tryptophan (module M00023, partly present)
Step 1: Chorismate <=> Anthranilate. Chorismate + Ammonia <=> Anthranilate + Pyruvate + H2O (R00985, EC 4.1.3.27). Catalysed by anthranilate synthase component II: FE634_20210. Alternatively: Chorismate + L-Glutamine <=> Anthranilate + Pyruvate + L-Glutamate (R00986, EC 4.1.3.27). Catalysed by anthranilate synthase component II: FE634_20210.
Step 2: Anthranilate <=> N-(5-Phospho-D-ribosyl)anthranilate. N-(5-Phospho-D-ribosyl)anthranilate + Diphosphate <=> Anthranilate + 5-Phospho-alpha-D-ribose 1-diphosphate (R01073, EC 2.4.2.18). Catalysed by anthranilate phosphoribosyltransferase: trpD (FE634_13945).
Step 3: N-(5-Phospho-D-ribosyl)anthranilate <=> 1-(2-Carboxyphenylamino)-1-deoxy-D-ribulose 5-phosphate (R03509, EC 5.3.1.24). Catalysed by phosphoribosyl isomerase A: priA.
Step 4: 1-(2-Carboxyphenylamino)-1-deoxy-D-ribulose 5-phosphate <=> Indoleglycerol phosphate. 1-(2-Carboxyphenylamino)-1-deoxy-D-ribulose 5-phosphate <=> Indoleglycerol phosphate + CO2 + H2O (R03508, EC 4.1.1.48). Catalysed by indole-3-glycerol phosphate synthase: trpC (FE634_08600).
Step 5: Indoleglycerol phosphate <=> L-Tryptophan. L-Serine + Indoleglycerol phosphate <=> L-Tryptophan + D-Glyceraldehyde 3-phosphate + H2O (R02722, EC 4.2.1.20). Catalysed by tryptophan synthase alpha chain: FE634_08610; tryptophan synthase beta chain: trpB (FE634_08605); tryptophan synthase beta chain: FE634_00270.

De novo pyrimidine biosynthesis, glutamine (+ PRPP) => UMP (module M00051, partly present)
Step 1: L-Glutamine <=> Carbamoyl phosphate. Reaction R00575 (carB, carA), as in step 2 of module M00978.
Step 2: Carbamoyl phosphate <=> N-Carbamoyl-L-aspartate. Carbamoyl phosphate + L-Aspartate <=> Orthophosphate + N-Carbamoyl-L-aspartate (R01397, EC 2.1.3.2). Catalysed by aspartate carbamoyltransferase catalytic subunit: FE634_12035.
Step 3: N-Carbamoyl-L-aspartate <=> (S)-Dihydroorotate. (S)-Dihydroorotate + H2O <=> N-Carbamoyl-L-aspartate (R01993, EC 3.5.2.3). Catalysed by dihydroorotase: FE634_12030.
Step 4: (S)-Dihydroorotate <=> Orotate. (S)-Dihydroorotate + Quinone <=> Orotate + Hydroquinone (R01868, EC 1.3.5.2). Catalysed by dihydroorotate dehydrogenase: FE634_12010.
Step 5: Orotate + 5-Phospho-alpha-D-ribose 1-diphosphate <=> Orotidine 5'-phosphate. Orotidine 5'-phosphate + Diphosphate <=> Orotate + 5-Phospho-alpha-D-ribose 1-diphosphate (R01870, EC 2.4.2.10). Catalysed by orotate phosphoribosyltransferase: pyrE (FE634_19320).
Step 6: Orotidine 5'-phosphate <=> UMP. Orotidine 5'-phosphate <=> UMP + CO2 (R00965, EC 4.1.1.23). Catalysed by orotidine-5'-phosphate decarboxylase: pyrF (FE634_12000).

Lysine degradation, bacteria, L-lysine => glutarate => succinate/acetyl-CoA (module M00957, partly present)
Step 1: L-Lysine <=> 5-Aminopentanamide. L-Lysine + Oxygen <=> 5-Aminopentanamide + CO2 + H2O (R00449, EC 1.13.12.2). Catalysed by lysine 2-monooxygenase: FE634_14640.
Step 2: 5-Aminopentanamide <=> 5-Aminopentanoate. Reaction R02273. No gene is listed for this step.
Step 3: 5-Aminopentanoate <=> 5-Oxopentanoate. 5-Aminopentanoate + 2-Oxoglutarate <=> 5-Oxopentanoate + L-Glutamate (R02274, EC 2.6.1.48). Catalysed by 4-aminobutyrate aminotransferase / (S)-3-amino-2-methylpropionate transaminase / 5-aminovalerate transaminase: gabT (FE634_16165).
Step 4: 5-Oxopentanoate <=> Glutarate. 5-Oxopentanoate + NAD+ + H2O <=> Glutarate + NADH + H+ (R02401, EC 1.2.1.20). Catalysed by succinate-semialdehyde dehydrogenase / glutarate-semialdehyde dehydrogenase: FE634_06465, FE634_16630, FE634_20600.
Step 5: Glutarate + 2-Oxoglutarate <=> (S)-2-Hydroxyglutarate + Succinate. Reaction R12216. No gene is listed for this step.
Step 6: (S)-2-Hydroxyglutarate <=> 2-Oxoglutarate. Reaction R12217. No gene is listed for this step.
Step 7: From the product of step 4: Glutarate <=> Glutaryl-CoA. Reaction R13035. No gene is listed for this step.
Step 8: Glutaryl-CoA <=> Crotonoyl-CoA. Reaction R02488. No gene is listed for this step.
Step 9: Crotonoyl-CoA <=> (S)-3-Hydroxybutanoyl-CoA. Reaction R03026 (FE634_07740, FE634_09380, FE634_20455), as in step 26 of module M00087.
Step 10: (S)-3-Hydroxybutanoyl-CoA <=> Acetoacetyl-CoA. Reaction R01975 (FE634_20455), as in step 27 of module M00087.
Step 11: Acetoacetyl-CoA <=> Acetyl-CoA. Reaction R00238 (FE634_01030, FE634_05140, FE634_09295, FE634_11175, FE634_20460), as in step 28 of module M00087.

Shikimate pathway, phosphoenolpyruvate + erythrose-4P => chorismate (module M00022, partly present)
Step 1: Phosphoenolpyruvate + D-Erythrose 4-phosphate <=> 2-Dehydro-3-deoxy-D-arabino-heptonate 7-phosphate. Phosphoenolpyruvate + D-Erythrose 4-phosphate + H2O <=> 2-Dehydro-3-deoxy-D-arabino-heptonate 7-phosphate + Orthophosphate (R01826, EC 2.5.1.54). Catalysed by 3-deoxy-7-phosphoheptulonate synthase: FE634_13760; 3-deoxy-7-phosphoheptulonate synthase: aroF (FE634_13745).
Step 2: 2-Dehydro-3-deoxy-D-arabino-heptonate 7-phosphate <=> 3-Dehydroquinate. Reaction R03083. No gene is listed for this step.
Step 3: 3-Dehydroquinate <=> 3-Dehydroshikimate. 3-Dehydroquinate <=> 3-Dehydroshikimate + H2O (R03084, EC 4.2.1.10). Catalysed by 3-dehydroquinate dehydratase II: FE634_12080.
Step 4: 3-Dehydroshikimate <=> Shikimate. Reaction R02413. No gene is listed for this step.
Step 5: Shikimate <=> Shikimate 3-phosphate. ATP + Shikimate <=> ADP + Shikimate 3-phosphate (R02412, EC 2.7.1.71). Catalysed by shikimate kinase: FE634_21795.
Step 6: Shikimate 3-phosphate <=> 5-O-(1-Carboxyvinyl)-3-phosphoshikimate. Phosphoenolpyruvate + Shikimate 3-phosphate <=> Orthophosphate + 5-O-(1-Carboxyvinyl)-3-phosphoshikimate (R03460, EC 2.5.1.19). Catalysed by 3-phosphoshikimate 1-carboxyvinyltransferase: aroA (FE634_07995).
Step 7: 5-O-(1-Carboxyvinyl)-3-phosphoshikimate <=> Chorismate. 5-O-(1-Carboxyvinyl)-3-phosphoshikimate <=> Chorismate + Orthophosphate (R01714, EC 4.2.3.5). Catalysed by chorismate synthase: aroC (FE634_12090).

Trehalose biosynthesis, D-glucose-1P => trehalose (module M00565, partly present)
Step 1: D-Glucose 1-phosphate <=> ADP-glucose. ATP + D-Glucose 1-phosphate <=> Diphosphate + ADP-glucose (R00948, EC 2.7.7.27). Catalysed by glucose-1-phosphate adenylyltransferase: FE634_15780, FE634_19045.
Step 2: ADP-glucose <=> Amylose. Reaction R02421. No gene is listed for this step.
Step 3: Amylose <=> Starch (R02110, EC 2.4.1.18). Catalysed by 1,4-alpha-glucan branching enzyme: glgB (FE634_09340).
Step 4: Starch <=> Maltodextrin. Starch + n H2O <=> (n+1) Maltodextrin (R11261, EC 3.2.1.68). Catalysed by isoamylase: glgX (FE634_01510), glgX (FE634_09375).
Step 5: Maltodextrin <=> 1-alpha-D-[(1->4)-alpha-D-Glucosyl](n-1)-alpha-D-glucopyranoside (R01824, EC 5.4.99.15). Catalysed by (1->4)-alpha-D-glucan 1-alpha-D-glucosylmutase: treY (FE634_01505).
Step 6: 1-alpha-D-[(1->4)-alpha-D-Glucosyl](n-1)-alpha-D-glucopyranoside <=> alpha,alpha-Trehalose. 1-alpha-D-[(1->4)-alpha-D-Glucosyl](n-1)-alpha-D-glucopyranoside + H2O <=> alpha,alpha-Trehalose + Maltodextrin (R11256, EC 3.2.1.141). Catalysed by maltooligosyltrehalose trehalohydrolase: treZ (FE634_01500).

Pyrimidine degradation, uracil => beta-alanine, thymine => 3-aminoisobutanoate (module M00046, partly present)
Step 1: Uracil <=> 5,6-Dihydrouracil. Reaction R00978 or R00977. No gene is listed for this step.
Step 2: 5,6-Dihydrouracil <=> 3-Ureidopropionate. 5,6-Dihydrouracil + H2O <=> 3-Ureidopropionate (R02269, EC 3.5.2.2). Catalysed by dihydropyrimidinase: hydA (FE634_20435).
Step 3: 3-Ureidopropionate <=> beta-Alanine. 3-Ureidopropionate + H2O <=> beta-Alanine + CO2 + Ammonia (R00905, EC 3.5.1.6). Catalysed by beta-ureidopropionase: FE634_20440; beta-ureidopropionase / N-carbamoyl-L-amino-acid hydrolase: FE634_19575.
Step 4: New starting compound: Thymine <=> (R)-5,6-Dihydrothymine. Reaction R01415 or R11026. No gene is listed for this step.
